Pantothenate and CoA biosynthesis in Sinorhizobium meliloti 2011
Subsystem of Path2Models BMID000000142806, a genome-scale metabolic model of Sinorhizobium meliloti 2011. It holds 18 reactions and 24 genes.
The model assigns no subsystems; reactions are grouped by the KEGG pathway of their KEGG reaction, so a group may be only a fragment of its pathway. Arrows are two-way because the pipeline did not curate directions.

reaction | equation | compartment | EC | gene rule | PMID
MNXR1580_i: 5,6-Dihydrouracil amidohydrolase | H2O + 5,6-dihydrouracil <=> H(+) + N-carbamoyl-beta-alaninate | intracellular | 3.5.2.2 | SM2011_c01821 | -
MNXR392_i: pyruvate:pyruvate acetaldehydetransferase (decarboxylating) | H(+) + 2 pyruvate <=> CO(2) + 2-acetyllactate | intracellular | 2.2.1.6, 4.1.3.18 | SM2011_a0958 or SM2011_a2211 or SM2011_c01430 or SM2011_c01431 or SM2011_c02263 or SM2011_c04455 | -
MNXR3145_i: 2,3-Dihydroxy-3-methylbutanoate:NADP+ oxidoreductase (isomerizing) | H(+) + 2-acetyllactate + NADPH <=> NADP(+) + 2,3-dihydroxy-3-methylbutanoate | intracellular | 1.1.1.86 | SM2011_c04346 | -
MNXR1535_i: 2,3-Dihydroxy-3-methylbutanoate hydro-lyase | 2,3-dihydroxy-3-methylbutanoate <=> H2O + 3-methyl-2-oxobutanoate | intracellular | 4.2.1.9 | SM2011_a0235 or SM2011_b20115 or SM2011_b20890 or SM2011_c00884 or SM2011_c04045 or SM2011_c04144 | -
MNXR32586_i: L-Valine:2-oxoglutarate aminotransferase | 3-methyl-2-oxobutanoate + L-glutamate <=> L-valine zwitterion + 2-oxoglutarate | intracellular | 2.6.1.42, 2.6.1.6 | SM2011_c00042 or SM2011_c02896 | -
MNXR3626_i: 5,10-Methylenetetrahydrofolate:3-methyl-2-oxobutanoate hydroxymethyltransferase | (6R)-5,10-methylenetetrahydrofolate + H2O + 3-methyl-2-oxobutanoate <=> (6S)-5,6,7,8-tetrahydrofolate + 2-dehydropantoate | intracellular | 2.1.2.11 | SM2011_b20821 or SM2011_c01881 | -
MNXR4382_i: N-[(R)-4'-Phosphopantothenoyl]-L-cysteine carboxy-lyase | H(+) + N-[(R)-4-phosphonatopantothenoyl]-L-cysteinate <=> CO(2) + D-pantetheine 4'-phosphate | intracellular | 4.1.1.36 | SM2011_c01161 | -
MNXR5843_i: ATP:pantothenate 4'-phosphotransferase | H(+) + D-pantetheine 4'-phosphate + ADP <=> pantetheine + ATP | intracellular | 2.7.1.33, 2.7.1.34 | SM2011_c02567 | -
MNXR4514_i: ATP:pantetheine-4'-phosphate adenylyltransferase | H(+) + ATP + D-pantetheine 4'-phosphate <=> diphosphate(3-) + 3'-dephospho-CoA(2-) | intracellular | 2.7.7.3 | SM2011_c01209 | -
MNXR1772_i: ATP:dephospho-CoA 3'-phosphotransferase | H(+) + CoA + ADP <=> ATP + 3'-dephospho-CoA(2-) | intracellular | 2.7.1.24 | SM2011_c02790 | -
MNXR1773_i: Dephospho-CoA nucleotidohydrolase | H2O + 3'-dephospho-CoA(2-) <=> 2 H(+) + AMP + D-pantetheine 4'-phosphate | intracellular | 3.6.1.9 | SM2011_c01209 | -
MNXR4088_i: (R)-Pantoate:beta-alanine ligase (AMP-forming) | H(+) + diphosphate(3-) + AMP + (R)-pantothenate <=> beta-alanine zwitterion + ATP + (R)-pantoate | intracellular | 6.3.2.1 | SM2011_c01880 | -
MNXR6078_i: Pantothenate amidohydrolase | H2O + (R)-pantothenate <=> beta-alanine zwitterion + (R)-pantoate | intracellular | 3.5.1.22 | SM2011_c01880 | -
MNXR4401_i: (R)-4'-Phosphopantothenate:L-cysteine ligase | H(+) + diphosphate(3-) + AMP + N-[(R)-4-phosphonatopantothenoyl]-L-cysteinate <=> ATP + (R)-4'-phosphopantothenate + L-cysteine zwitterion | intracellular | 6.3.2.5 | SM2011_c01161 | -
MNXR4400_i: (R)-4'-Phosphopantothenate:L-cysteine ligase | (R)-4'-phosphopantothenate + L-cysteine zwitterion + CTP(3-) <=> H(+) + diphosphate(3-) + CMP + N-[(R)-4-phosphonatopantothenoyl]-L-cysteinate | intracellular | 6.3.2.5 | SM2011_c01161 | -
MNXR15661_i: ATP:pantothenate 4'-phosphotransferase | H(+) + N-[(R)-4-phosphonatopantothenoyl]-L-cysteinate + ADP <=> ATP + N-[(R)-pantothenoyl]-L-cysteinate | intracellular | 2.7.1.33 | SM2011_c02567 | -
MNXR4362_i: ATP:pantothenate 4'-phosphotransferase | H(+) + (R)-4'-phosphopantothenate + ADP <=> ATP + (R)-pantothenate | intracellular | 2.7.1.33 | SM2011_c02567 | -
MNXR35618_i: CoA:apo-[acyl-carrier-protein] pantetheinephosphotransferase | CoA + apo-[acyl-carrier protein] <=> adenosine 3',5'-bisphosphate + holo-[acyl-carrier protein] | intracellular | 2.7.8.-, 2.7.8.7 | SM2011_c02654 | -